Glycerolipid metabolism in Shewanella baltica
Subsystem of Shewanella_baltica_S15_bc12_testmultiplegenomes (TheMEMOLab/SalmonMicrobialGenomeAtlas_SMGA), a genome-scale metabolic model of Shewanella baltica. It holds 4 reactions and 7 genes.
The model file names no subsystems; reactions are grouped by the subsystem or pathway that their identifiers have in BiGG, VMH, KEGG or MetaCyc, so a group may be only a fragment of its pathway.

- ATP + Glycerol => H+ + ADP + Glycerol 3-phosphate in the cytosol. ATP glycerol 3 phosphotransferase (EC 2.7.1.30), encoded by Shewanella_baltica_S15_bc12__testmultiplegenomes.RAST.CDS.4230.
- Nicotinamide adenine dinucleotide + Glycerol <=> H+ + Nicotinamide adenine dinucleotide - reduced + Dihydroxyacetone in the cytosol. glycerol NAD plus 2 oxidoreductase (EC 1.1.1.6), encoded by Shewanella_baltica_S15_bc12__testmultiplegenomes.RAST.CDS.3528.
- Nicotinamide adenine dinucleotide + Glycerol <=> H+ + Nicotinamide adenine dinucleotide - reduced + D-Glyceraldehyde in the cytosol. Glycerol NAD plus oxidoreductase (EC 1.1.1.-, 1.1.1.1, 1.1.1.21), encoded by Shewanella_baltica_S15_bc12__testmultiplegenomes.RAST.CDS.2032 or Shewanella_baltica_S15_bc12__testmultiplegenomes.RAST.CDS.3221 or Shewanella_baltica_S15_bc12__testmultiplegenomes.RAST.CDS.2462.
- H2O + Nicotinamide adenine dinucleotide + D-Glyceraldehyde => 2 H+ + Nicotinamide adenine dinucleotide - reduced + glyc_R in the cytosol. D Glyceraldehyde NAD plus oxidoreductase (EC 1.2.1.3), encoded by Shewanella_baltica_S15_bc12__testmultiplegenomes.RAST.CDS.4416 or Shewanella_baltica_S15_bc12__testmultiplegenomes.RAST.CDS.3506.

Genes: Shewanella_baltica_S15_bc12__testmultiplegenomes.RAST.CDS.4230, Shewanella_baltica_S15_bc12__testmultiplegenomes.RAST.CDS.3528, Shewanella_baltica_S15_bc12__testmultiplegenomes.RAST.CDS.2032, Shewanella_baltica_S15_bc12__testmultiplegenomes.RAST.CDS.3221, Shewanella_baltica_S15_bc12__testmultiplegenomes.RAST.CDS.2462, Shewanella_baltica_S15_bc12__testmultiplegenomes.RAST.CDS.4416, Shewanella_baltica_S15_bc12__testmultiplegenomes.RAST.CDS.3506